AGORA2 Escherichia coli 99 1775: Nucleotide sugar metabolism
Organism: Escherichia coli 99 1775
6 reactions and 11 genes.

- D-Glucose 1-phosphate + GTP + H+ => GDP-glucose + Diphosphate in the cytosol. GTP:alpha-D-glucose-1-phosphate guanylyltransferase, encoded by BB93_RS18845 or WP_000011613.1.
- CDP-3,6-dideoxy-D-glucose <=> CDP-3,6-dideoxy-D-mannose in the cytosol. CDP-3,6-dideoxy-D-glucose 2-epimerase, encoded by BB93_RS04135 or WP_000866672.1.
- ADP + D-Glucose 1-phosphate + H+ <=> ADP alpha-D-glucoside(2-) + phosphate in the cytosol. ADP:glucose-1-phosphate adenylyltransferase, encoded by WP_001688672.1.
- dTTP + D-Glucose 1-phosphate + H+ => dTDP-glucose(2-) + Diphosphate in the cytosol. Glucose-1-Phosphate Thymidylyltransferase (EC 2.7.7.24), encoded by BB93_RS04120 or WP_000676061.1. MetaNetX MNXR69063.
- dTDP-glucose(2-) => dTDP-4-dehydro-6-deoxy-alpha-D-glucose(2-) + H2O in the cytosol. DTDPglucose 4, 6-Dehydratase (EC 4.2.1.46), encoded by BB93_RS04125 or WP_001226597.1. MetaNetX MNXR5009.
- ATP + alpha-D-Ribose 5-phosphate <=> ADP + H+ + D-Ribose 1,5-bisphosphate in the cytosol. ATP:D-ribose-5-phosphate 1-phosphotransferase, encoded by WP_000068079.1 or BB93_RS16530.